One subsystem of Generic genome-scale metabolic model of Homo sapiens (QuantitativeBiology/ai-hackathon-humangem), a genome-scale metabolic model of Homo sapiens: 20 reactions and 41 genes.

1. L-tryptophan,tetrahydrobiopterin:oxygen oxidoreductase(5-hydroxylating), EC 1.14.16.4
   O2 + tetrahydrobiopterin + tryptophan => 4alpha-hydroxytetrahydrobiopterin + 5-hydroxy-L-tryptophan  (cytosol)
   Genes: TPH1 or TPH2

2. 5-Hydroxy-L-tryptophan decarboxy-lyase, EC 4.1.1.28
   5-hydroxy-L-tryptophan + H+ => CO2 + serotonin  (cytosol)
   Genes: DDC
   Evidence: PMID 11513473

3. acetyl-CoA:aralkylamine N-acetyltransferase, EC 2.3.1.87
   acetyl-CoA + serotonin => CoA + H+ + N-acetyl-serotonin  (cytosol)
   Genes: AANAT

4. S-adenosyl-L-homocysteine:N-acetylserotonin O-methyltransferase, EC 2.1.1.4
   N-acetyl-serotonin + SAM => H+ + melatonin + SAH  (cytosol)
   Genes: ASMT

5. melatonin,NADPH-hemoprotein reductase:oxygen oxidoreductase, EC 1.14.14.1
   6-hydroxymelatonin + H+ <=> hydroxide + melatonin  (cytosol)
   Genes: CYP1B1 or CYP1A1 or CYP1A2
   Evidence: PMID 12044950

6. hydroxide to melatonin radical conversion
   hydroxide + melatonin <=> melatonin radical  (cytosol)
   Evidence: PMID 12044950

7. cyclic-3-hydroxymelatonin hydrolysis
   cyclic-3-hydroxymelatonin + H2O <=> hydroxide + melatonin radical  (cytosol)
   Evidence: PMID 12044950

8. melatonin:oxygen 2,3-dioxygenase (indole-decyclizing), EC 1.13.11.52
   melatonin + O2 => formyl-N-acetyl-5-methoxykynurenamine  (cytosol)
   Genes: IDO1 or IDO2
   Evidence: PMID 12044950, 12044950

9. formyl-N-acetyl-5-methoxykynurenamine decarboxylation
   2 formyl-N-acetyl-5-methoxykynurenamine + H2O2 => CO2 + formate + H+ + 2 N-acetyl-5-methoxykynuramine  (cytosol)
   Evidence: PMID 12044950

10. Pictet-Spengler condensation of serotonin with formaldehyde
   formaldehyde + serotonin => 6-hydroxy-1,2,3,4-tetrahydro-beta-carboline + H2O  (cytosol)
   Evidence: PMID 8891913

11. S-Adenosyl-L-methionine:amine N-methyltransferase, EC 2.1.1.49
   SAM + serotonin => H+ + N-methylserotonin + SAH  (cytosol)
   Genes: INMT

12. S-Adenosyl-L-methionine:amine N-methyltransferase, EC 2.1.1.49
   N-methylserotonin + SAM <=> bufotenine + 2 H+ + SAH  (cytosol)
   Genes: INMT

13. 5-hydroxytryptamine:oxygen 2,3-dioxygenase (indole-decyclizing), EC 1.13.11.52
   O2 + serotonin => formyl-5-hydroxykynurenamine  (cytosol)
   Genes: IDO1 or IDO2

14. 5-Hydroxytryptamine:oxygen oxidoreductase(deaminating)(flavin-containing), EC 1.4.3.4
   H2O + O2 + serotonin => 5-hydroxyindoleacetaldehyde + H+ + H2O2 + NH3  (cytosol)
   Genes: MAOB or MAOA

15. 5-Hydroxyindoleacetaldehyde:NAD+ oxidoreductase, EC 1.2.1.3
   5-hydroxyindoleacetaldehyde + H2O + NAD+ => 5-hydroxyindoleacetate + 2 H+ + NADH  (cytosol)
   Genes: ALDH3A2 or ALDH2 or ALDH1B1 or ALDH9A1 or ALDH7A1
   Evidence: PMID 8155713, 8605195

16. S-Adenosyl-L-methionine:N-acetylserotonin O-methyltransferase, EC 2.1.1.4
   5-hydroxyindoleacetate + SAM => 5-methoxyindoleacetate + H+ + SAH  (cytosol)
   Genes: ASMT

17. 5-hydroxyindoleacetaldehyde:oxygen oxidoreductase, EC 1.2.3.1
   5-hydroxyindoleacetaldehyde + H2O + O2 => 5-hydroxyindoleacetate + H+ + H2O2  (cytosol)
   Genes: AOX1
   Evidence: PMID 11569919, 16143537

18. alcohol dehydrogenase (5-hydroxyindoleacetaldehyde), EC 1.1.1.1
   5-hydroxyindoleacetaldehyde + H+ + NADPH <=> 5-hydroxytryptophol + NADP+  (cytosol)
   Genes: ADHFE1 or ADH6 or ADH1A or ADH7 or ADH1B or ADH5 or ADH4 or ADH1C
   Evidence: PMID 10336614, 10336614, 10336614

19. catechol O-methyltransferase (5-hydroxytryptophol), EC 2.1.1.6
   5-hydroxytryptophol + SAM => 5-methoxytryptophol + H+ + SAH  (cytosol)
   Genes: COMT or LRRC51
   Evidence: PMID 7743212, 11821057

20. 6-hydroxymelatonin-sulfate to 6-hydroxymelatonin conversion, EC 2.8.2.-
   6-hydroxymelatonin-sulfate + H+ <=> 6-hydroxymelatonin + sulfite  (cytosol)
   Genes: NDST1 or CHST10 or SULT4A1 or CHST5 or NDST4 or CHST7 or HS2ST1 or CHST9 or SULT1B1 or GAL3ST4 or SULT1C2 or SULT1A3

Genes: TPH1, TPH2, DDC, AANAT, ASMT, CYP1B1, CYP1A1, CYP1A2, NDST1, CHST10, SULT4A1, CHST5, NDST4, CHST7, HS2ST1, CHST9, SULT1B1, GAL3ST4, SULT1C2, SULT1A3, IDO1, IDO2, INMT, MAOB, MAOA, ALDH3A2, ALDH2, ALDH1B1, ALDH9A1, ALDH7A1, AOX1, ADHFE1, ADH6, ADH1A, ADH7, ADH1B, ADH5, ADH4, ADH1C, COMT, LRRC51

Subsystem: Serotonin and melatonin biosynthesis